Cornified envelope formation - Bacillus velezensis FZB42
KEGG pathway bay04382
Organism: Bacillus velezensis FZB42 (Prokaryotes > Bacteria > Bacilli > Bacillus)
Derived from the reference map by orthology, which does not show that the pathway is active here.
Class: Organismal Systems > Development and regeneration

## Genes
- RBAM_019350: glycosyl hydrolase [K01201; EC 3.2.1.45]
- hutH (RBAM_036410): histidine ammonia-lyase [K01745; EC 4.3.1.3]
